L_acidophilus_NCFM (cumbof/muODE): glycolysis III (from glucose)
Organism: an organism or community that the file does not name
77 reactions and 9 genes.

- D-Glucose + ATP → H+ + ADP + D-glucose-6-phosphate in the cytosol. ATP:D-glucose 6-phosphotransferase (EC 2.7.1.1, 2.7.1.2), no gene assigned.
- D-glucose-6-phosphate ⇌ D-fructose-6-phosphate in the cytosol. D-glucose-6-phosphate aldose-ketose-isomerase (EC 5.3.1.9), encoded by NC_006814_3_716.
- ATP + D-fructose-6-phosphate → H+ + ADP + D-fructose-1,6-bisphosphate in the cytosol. ATP:D-fructose-6-phosphate 1-phosphotransferase (EC 2.7.1.11), encoded by NC_006814_3_910.
- D-fructose-1,6-bisphosphate ⇌ Glycerone-phosphate + Glyceraldehyde3-phosphate in the cytosol. D-fructose-1,6-bisphosphate D-glyceraldehyde-3-phosphate-lyase (glycerone-phosphate-forming) (EC 4.1.2.13), encoded by NC_006814_3_1515.
- Glyceraldehyde3-phosphate ⇌ Glycerone-phosphate in the cytosol. D-glyceraldehyde-3-phosphate aldose-ketose-isomerase (EC 5.3.1.1), encoded by NC_006814_3_668.
- Sedoheptulose 1,7-bisphosphate ⇌ Glycerone-phosphate + D-Erythrose4-phosphate in the cytosol. Sedoheptulose 1,7-bisphosphate D-glyceraldehyde-3-phosphate-lyase (EC 4.1.2.13), encoded by NC_006814_3_1515.
- D-fructose-1-phosphate ⇌ Glycerone-phosphate + D-Glyceraldehyde in the cytosol. D-Fructose 1-phosphate D-glyceraldehyde-3-phosphate-lyase (EC 4.1.2.13), encoded by NC_006814_3_1515.
- 1,6-di-O-phosphonato-beta-D-fructofuranose ⇌ Glycerone-phosphate + Glyceraldehyde3-phosphate in the cytosol. beta-D-fructose-1,6-bisphosphate D-glyceraldehyde-3-phosphate-lyase (glycerone-phosphate-forming) (EC 4.1.2.13), encoded by NC_006814_3_1515.
- Phosphate + NAD + Glyceraldehyde3-phosphate ⇌ H+ + NADH + 1,3-Bisphospho-D-glycerate in the cytosol. D-Glyceraldehyde-3-phosphate:NAD+ oxidoreductase(phosphorylating) (EC 1.2.1.12), encoded by NC_006814_3_666.
- ATP + 3-Phosphoglycerate ⇌ ADP + 1,3-Bisphospho-D-glycerate in the cytosol. ATP:3-phospho-D-glycerate 1-phosphotransferase (EC 2.7.2.3), encoded by NC_006814_3_667.
- H+ + 1,3-Bisphospho-D-glycerate → DPG in the cytosol. 3-phospho-D-glycerate 1,2-phosphomutase (EC 5.4.2.11), encoded by NC_006814_3_172.
- H2O + DPG → Phosphate + 2 H+ + 3-Phosphoglycerate in the cytosol. 2,3-bisphospho-D-glycerate 2-phosphohydrolase (EC 5.4.2.11), encoded by NC_006814_3_172.
- 2-Phospho-D-glycerate ⇌ 3-Phosphoglycerate in the cytosol. 2-Phospho-D-glycerate 2,3-phosphomutase (EC 5.4.2.11), encoded by NC_006814_3_172.
- CTP + D-fructose-6-phosphate → H+ + CDP + D-fructose-1,6-bisphosphate in the cytosol. CTP:D-fructose-6-phosphate 1-phosphotransferase (EC 2.7.1.11), encoded by NC_006814_3_910.
- H+ + Phosphoenolpyruvate + CDP → Pyruvate + CTP in the cytosol. CTP:pyruvate 2-O-phosphotransferase (EC 2.7.1.40), encoded by NC_006814_3_911.
- CTP + Sedoheptulose7-phosphate → H+ + CDP + Sedoheptulose 1,7-bisphosphate in the cytosol. CTP:Sedoheptulose 7-phosphate 1-phosphotransferase (EC 2.7.1.11), encoded by NC_006814_3_910.
- CTP + D-Tagatose 6-phosphate → H+ + CDP + D-Tagatose 1,6-biphosphate in the cytosol. CTP:D-Tagatose 6-phosphate 1-phosphotransferase (EC 2.7.1.11), encoded by NC_006814_3_910.
- CTP + 6-O-phosphonato-beta-D-fructofuranose → H+ + CDP + 1,6-di-O-phosphonato-beta-D-fructofuranose in the cytosol. CTP:D-fructose-6-phosphate 1-phosphotransferase (EC 2.7.1.11), encoded by NC_006814_3_910.
- UTP + D-fructose-6-phosphate → H+ + UDP + D-fructose-1,6-bisphosphate in the cytosol. UTP:D-fructose-6-phosphate 1-phosphotransferase (EC 2.7.1.11), encoded by NC_006814_3_910.
- ITP + D-fructose-6-phosphate → H+ + IDP + D-fructose-1,6-bisphosphate in the cytosol. ITP:D-fructose-6-phosphate 1-phosphotransferase (EC 2.7.1.11), encoded by NC_006814_3_910.
- H+ + Phosphoenolpyruvate + IDP → Pyruvate + ITP in the cytosol. ITP:pyruvate 2-O-phosphotransferase (EC 2.7.1.40), encoded by NC_006814_3_911.
- D-Glucose + ITP → H+ + D-glucose-6-phosphate + IDP in the cytosol. ITP:D-glucose 6-phosphotransferase (EC 2.7.1.1, 2.7.1.2), no gene assigned.
- D-glucose-6-phosphate ⇌ beta-D-Glucose 6-phosphate in the cytosol. alpha-D-Glucose 6-phosphate ketol-isomerase (EC 5.3.1.9), encoded by NC_006814_3_716.
- beta-D-Glucose 6-phosphate ⇌ D-fructose-6-phosphate in the cytosol. beta-D-Glucose 6-phosphate ketol-isomerase (EC 5.3.1.9), encoded by NC_006814_3_716.
- ITP + D-Fructose → H+ + IDP + D-fructose-6-phosphate in the cytosol. ITP:D-fructose 6-phosphotransferase (EC 2.7.1.1, 2.7.1.2), no gene assigned.
- ITP + D-Mannose → H+ + IDP + D-mannose-6-phosphate in the cytosol. ITP:D-mannose 6-phosphotransferase (EC 2.7.1.1, 2.7.1.2), no gene assigned.
- ITP + Sedoheptulose7-phosphate → H+ + IDP + Sedoheptulose 1,7-bisphosphate in the cytosol. ITP:Sedoheptulose 7-phosphate 1-phosphotransferase (EC 2.7.1.11), encoded by NC_006814_3_910.
- ITP + GLUM → H+ + IDP + D-Glucosamine phosphate in the cytosol. ITP:D-glucosamine 6-phosphotransferase (EC 2.7.1.1, 2.7.1.2), no gene assigned.
- ITP + D-Hexose → IDP + D-Hexose 6-phosphate in the cytosol. ITP:D-hexose 6-phosphotransferase (EC 2.7.1.1, 2.7.1.2), no gene assigned.
- ITP + Sorbitol → H+ + IDP + Sorbitol 6-phosphate in the cytosol. ITP:D-hexose 6-phosphotransferase (EC 2.7.1.1, 2.7.1.2), no gene assigned.
- ITP + D-Tagatose 6-phosphate → H+ + IDP + D-Tagatose 1,6-biphosphate in the cytosol. ITP:D-Tagatose 6-phosphate 1-phosphotransferase (EC 2.7.1.11), encoded by NC_006814_3_910.
- ITP + ALPHA-D-GLUCOSE → H+ + IDP + 6-O-phosphonato-alpha-D-glucopyranose in the cytosol. ITP:D-glucose 6-phosphotransferase (EC 2.7.1.1, 2.7.1.2), no gene assigned.
- 6-O-phosphonato-alpha-D-glucopyranose ⇌ 6-O-phosphonato-beta-D-fructofuranose in the cytosol. alpha-D-Glucose 6-phosphate ketol-isomerase (EC 5.3.1.9), encoded by NC_006814_3_716.
- UTP + 6-O-phosphonato-beta-D-fructofuranose → H+ + UDP + 1,6-di-O-phosphonato-beta-D-fructofuranose in the cytosol. UTP:D-fructose-6-phosphate 1-phosphotransferase (EC 2.7.1.11), encoded by NC_006814_3_910.
- ITP + 6-O-phosphonato-beta-D-fructofuranose → H+ + IDP + 1,6-di-O-phosphonato-beta-D-fructofuranose in the cytosol. ITP:D-fructose-6-phosphate 1-phosphotransferase (EC 2.7.1.11), encoded by NC_006814_3_910.
- ATP + 6-O-phosphonato-beta-D-fructofuranose → H+ + ADP + 1,6-di-O-phosphonato-beta-D-fructofuranose in the cytosol. ATP:D-fructose-6-phosphate 1-phosphotransferase (EC 2.7.1.11), encoded by NC_006814_3_910.
- beta-D-Glucose + ITP → H+ + IDP + beta-D-Glucose 6-phosphate in the cytosol. ITP:D-glucose 6-phosphotransferase (EC 2.7.1.1, 2.7.1.2), no gene assigned.
- ITP + D-Fructose → H+ + IDP + 6-O-phosphonato-beta-D-fructofuranose in the cytosol. ITP:D-fructose 6-phosphotransferase (EC 2.7.1.1, 2.7.1.2), no gene assigned.
- ITP + ALPHA-D-MANNOSE → H+ + IDP + D-mannose-6-phosphate in the cytosol. ITP:D-mannose 6-phosphotransferase (EC 2.7.1.1, 2.7.1.2), no gene assigned.
- ITP + beta-D-Mannose → H+ + IDP + D-mannose-6-phosphate in the cytosol. ITP:D-mannose 6-phosphotransferase (EC 2.7.1.1, 2.7.1.2), no gene assigned.
- ITP + beta-D-Glucosamine → H+ + IDP + D-Glucosamine phosphate in the cytosol. ITP:D-glucosamine 6-phosphotransferase (EC 2.7.1.1, 2.7.1.2), no gene assigned.
- 2-Phospho-D-glycerate ⇌ H2O + Phosphoenolpyruvate in the cytosol. 2-phospho-D-glycerate hydro-lyase (phosphoenolpyruvate-forming) (EC 4.2.1.11), encoded by NC_006814_3_849.
- H+ + ADP + Phosphoenolpyruvate → Pyruvate + ATP in the cytosol. ATP:pyruvate 2-O-phosphotransferase (EC 2.7.1.40), encoded by NC_006814_3_911.
- H+ + Phosphoenolpyruvate + GDP → Pyruvate + GTP in the cytosol. GTP:pyruvate 2-O-phosphotransferase (EC 2.7.1.40), encoded by NC_006814_3_911.
- H+ + UDP + Phosphoenolpyruvate → Pyruvate + UTP in the cytosol. UTP:pyruvate 2-O-phosphotransferase (EC 2.7.1.40), encoded by NC_006814_3_911.
- UTP + Sedoheptulose7-phosphate → H+ + UDP + Sedoheptulose 1,7-bisphosphate in the cytosol. UTP:Sedoheptulose 7-phosphate 1-phosphotransferase (EC 2.7.1.11), encoded by NC_006814_3_910.
- UTP + D-Tagatose 6-phosphate → H+ + UDP + D-Tagatose 1,6-biphosphate in the cytosol. UTP:D-Tagatose 6-phosphate 1-phosphotransferase (EC 2.7.1.11), encoded by NC_006814_3_910.
- H+ + Phosphoenolpyruvate + dADP → Pyruvate + dATP in the cytosol. dATP:pyruvate 2-O-phosphotransferase (EC 2.7.1.40), encoded by NC_006814_3_911.
- D-Glucose + dATP → H+ + D-glucose-6-phosphate + dADP in the cytosol. dATP:D-glucose 6-phosphotransferase (EC 2.7.1.1, 2.7.1.2), no gene assigned.
- D-Fructose + dATP → H+ + D-fructose-6-phosphate + dADP in the cytosol. dATP:D-fructose 6-phosphotransferase (EC 2.7.1.1, 2.7.1.2), no gene assigned.
- dATP + D-Mannose → H+ + D-mannose-6-phosphate + dADP in the cytosol. dATP:D-mannose 6-phosphotransferase (EC 2.7.1.1, 2.7.1.2), no gene assigned.
- dATP + GLUM → H+ + D-Glucosamine phosphate + dADP in the cytosol. dATP:D-glucosamine 6-phosphotransferase (EC 2.7.1.1, 2.7.1.2), no gene assigned.
- dATP + D-Hexose → dADP + D-Hexose 6-phosphate in the cytosol. dATP:D-hexose 6-phosphotransferase (EC 2.7.1.1, 2.7.1.2), no gene assigned.
- dATP + Sorbitol → H+ + dADP + Sorbitol 6-phosphate in the cytosol. dATP:D-hexose 6-phosphotransferase (EC 2.7.1.1, 2.7.1.2), no gene assigned.
- dATP + ALPHA-D-GLUCOSE → H+ + dADP + 6-O-phosphonato-alpha-D-glucopyranose in the cytosol. dATP:D-glucose 6-phosphotransferase (EC 2.7.1.1, 2.7.1.2), no gene assigned.
- beta-D-Glucose + dATP → H+ + dADP + beta-D-Glucose 6-phosphate in the cytosol. dATP:D-glucose 6-phosphotransferase (EC 2.7.1.1, 2.7.1.2), no gene assigned.
- D-Fructose + dATP → H+ + dADP + 6-O-phosphonato-beta-D-fructofuranose in the cytosol. dATP:D-fructose 6-phosphotransferase (EC 2.7.1.1, 2.7.1.2), no gene assigned.
- dATP + ALPHA-D-MANNOSE → H+ + D-mannose-6-phosphate + dADP in the cytosol. dATP:D-mannose 6-phosphotransferase (EC 2.7.1.1, 2.7.1.2), no gene assigned.
- dATP + beta-D-Mannose → H+ + D-mannose-6-phosphate + dADP in the cytosol. dATP:D-mannose 6-phosphotransferase (EC 2.7.1.1, 2.7.1.2), no gene assigned.
- dATP + beta-D-Glucosamine → H+ + D-Glucosamine phosphate + dADP in the cytosol. dATP:D-glucosamine 6-phosphotransferase (EC 2.7.1.1, 2.7.1.2), no gene assigned.
- H+ + Phosphoenolpyruvate + dGDP → Pyruvate + dGTP in the cytosol. dGTP:pyruvate 2-O-phosphotransferase (EC 2.7.1.40), encoded by NC_006814_3_911.
- H+ + Phosphoenolpyruvate + NDP → Pyruvate + NTP in the cytosol. NTP:pyruvate O2-phosphotransferase (EC 2.7.1.40), encoded by NC_006814_3_911.
- ATP + D-Fructose → H+ + ADP + D-fructose-6-phosphate in the cytosol. ATP:D-fructose 6-phosphotransferase (EC 2.7.1.4), no gene assigned.
- ATP + D-Mannose → H+ + ADP + D-mannose-6-phosphate in the cytosol. ATP:D-mannose 6-phosphotransferase (EC 2.7.1.1, 2.7.1.2), no gene assigned.
- beta-D-Glucose + ATP → H+ + ADP + beta-D-Glucose 6-phosphate in the cytosol. ATP:beta-D-glucose 6-phosphotransferase (EC 2.7.1.1, 2.7.1.2), no gene assigned.
- ATP + Sedoheptulose7-phosphate → H+ + ADP + Sedoheptulose 1,7-bisphosphate in the cytosol. ATP:Sedoheptulose 7-phosphate 1-phosphotransferase (EC 2.7.1.11), encoded by NC_006814_3_910.
- ATP + GLUM → H+ + ADP + D-Glucosamine phosphate in the cytosol. ATP:D-glucosamine 6-phosphotransferase (EC 2.7.1.1, 2.7.1.2), no gene assigned.
- ATP + D-Hexose → ADP + D-Hexose 6-phosphate in the cytosol. ATP:D-hexose 6-phosphotransferase (EC 2.7.1.1, 2.7.1.2), no gene assigned.
- ATP + Sorbitol → H+ + ADP + Sorbitol 6-phosphate in the cytosol. ATP:D-hexose 6-phosphotransferase (EC 2.7.1.1, 2.7.1.2), no gene assigned.
- ATP + D-Tagatose 6-phosphate → H+ + ADP + D-Tagatose 1,6-biphosphate in the cytosol. ATP:D-tagatose-6-phosphate 1-phosphotransferase (EC 2.7.1.11), encoded by NC_006814_3_910.
- 3-Phospho-D-erythronate ⇌ H2O + Phosphoenol-4-deoxy-3-tetrulosonate in the cytosol. 3-Phospho-D-erythronate hydro-lyase (EC 4.2.1.11), encoded by NC_006814_3_849.
- ATP + D-Fructose → H+ + ADP + 6-O-phosphonato-beta-D-fructofuranose in the cytosol. ATP:D-fructose 6-phosphotransferase (EC 2.7.1.4), no gene assigned.
- ATP + ALPHA-D-MANNOSE → H+ + ADP + D-mannose-6-phosphate in the cytosol. ATP:D-mannose 6-phosphotransferase (EC 2.7.1.1, 2.7.1.2), no gene assigned.
- ATP + beta-D-Mannose → H+ + ADP + D-mannose-6-phosphate in the cytosol. ATP:D-mannose 6-phosphotransferase (EC 2.7.1.1, 2.7.1.2), no gene assigned.
- ATP + ALPHA-D-GLUCOSE → H+ + ADP + 6-O-phosphonato-alpha-D-glucopyranose in the cytosol. ATP:alpha-D-glucose 6-phosphotransferase (EC 2.7.1.1, 2.7.1.2), no gene assigned.
- ATP + beta-D-Glucosamine → H+ + ADP + D-Glucosamine phosphate in the cytosol. ATP:D-glucosamine 6-phosphotransferase (EC 2.7.1.1, 2.7.1.2), no gene assigned.
- ATP + FRUCTOSE → H+ + ADP + 6-O-phosphonato-beta-D-fructofuranose in the cytosol. ATP:D-fructose 6-phosphotransferase (EC 2.7.1.4), no gene assigned.